Pathway: Biosynthesis of nucleotide sugars - Lacticaseibacillus pabuli
KEGG pathway lpab01250
Organism: Lacticaseibacillus pabuli (Prokaryotes > Bacteria > Bacilli > Lacticaseibacillus)
Projected from a reference pathway through KEGG orthologs, so not all of it need apply to this organism.
Only part of this genome's gene assignments is listed here.
Class: Pathway map

## UDP-MurNAc biosynthesis, Fru-6P => UDP-MurNAc (module M00995, complete in this genome)
1) D-Fructose 6-phosphate => D-Glucosamine 6-phosphate. L-Glutamine + D-Fructose 6-phosphate <=> L-Glutamate + D-Glucosamine 6-phosphate (R00768, EC 2.6.1.16). Catalysed by glutamine---fructose-6-phosphate transaminase (isomerizing): glmS (PQ472_08075).
2) D-Glucosamine 6-phosphate => alpha-D-Glucosamine 1-phosphate. alpha-D-Glucosamine 1-phosphate <=> D-Glucosamine 6-phosphate (R02060, EC 5.4.2.10). Catalysed by phosphoglucosamine mutase: glmM (PQ472_08080).
3) alpha-D-Glucosamine 1-phosphate => N-Acetyl-alpha-D-glucosamine 1-phosphate. Acetyl-CoA + alpha-D-Glucosamine 1-phosphate <=> CoA + N-Acetyl-alpha-D-glucosamine 1-phosphate (R05332, EC 2.3.1.157). Catalysed by bifunctional UDP-N-acetylglucosamine pyrophosphorylase / glucosamine-1-phosphate N-acetyltransferase: glmU (PQ472_02325).
4) N-Acetyl-alpha-D-glucosamine 1-phosphate => UDP-N-acetyl-alpha-D-glucosamine. UTP + N-Acetyl-alpha-D-glucosamine 1-phosphate <=> Diphosphate + UDP-N-acetyl-alpha-D-glucosamine (R00416, EC 2.7.7.23). Catalysed by bifunctional UDP-N-acetylglucosamine pyrophosphorylase / glucosamine-1-phosphate N-acetyltransferase: glmU.
5) UDP-N-acetyl-alpha-D-glucosamine => UDP-N-acetyl-3-(1-carboxyvinyl)-D-glucosamine. Reaction R00660.
6) UDP-N-acetyl-3-(1-carboxyvinyl)-D-glucosamine => UDP-N-acetylmuramate. UDP-N-acetylmuramate + NAD+ <=> UDP-N-acetyl-3-(1-carboxyvinyl)-D-glucosamine + NADH + H+ (R03191, EC 1.3.1.98). Catalysed by UDP-N-acetylmuramate dehydrogenase: murB (PQ472_08400). Alternatively: UDP-N-acetylmuramate + NADP+ <=> UDP-N-acetyl-3-(1-carboxyvinyl)-D-glucosamine + NADPH + H+ (R03192, EC 1.3.1.98). Catalysed by UDP-N-acetylmuramate dehydrogenase: murB.

## Further reactions
* D-Fructose 6-phosphate <=> D-Mannose 6-phosphate. D-Mannose 6-phosphate <=> D-Fructose 6-phosphate (R00772, EC 5.3.1.8). Catalysed by mannose-6-phosphate isomerase: manA (PQ472_07525).
* D-Glucose 1-phosphate => UDP-glucose. UTP + D-Glucose 1-phosphate <=> Diphosphate + UDP-glucose (R00289, EC 2.7.7.9). Catalysed by UTP--glucose-1-phosphate uridylyltransferase: galU (PQ472_04420).
* UDP-N-acetyl-alpha-D-glucosamine <=> UDP-N-acetyl-D-mannosamine (R00420, EC 5.1.3.14). Catalysed by UDP-N-acetylglucosamine 2-epimerase (non-hydrolysing): wecB (PQ472_04390), wecB (PQ472_10840).
* UDP-glucose <=> UDP-alpha-D-galactose (R00291, EC 5.1.3.2). Catalysed by UDP-glucose 4-epimerase: galE (PQ472_05850).
* D-Fructose => D-Fructose 6-phosphate. ATP + D-Fructose <=> ADP + D-Fructose 6-phosphate (R00760, EC 2.7.1.4). Catalysed by fructokinase: PQ472_10980.

## Modules complete in this genome
* UDP-Glc biosynthesis, Glc => UDP-Glc (M00549)
* UDP-GlcNAc biosynthesis, prokaryotes, Fru-6P => UDP-GlcNAc (M00909)
* UDP-MurNAc biosynthesis, Fru-6P => UDP-MurNAc (M00995)
* UDP-Galf biosynthesis, UDP-Glc => UDP-Galf (M01004)
